# Cardiolipin Biosynthesis CL(20:2(11Z,14Z)/16:0/22:5(4Z,7Z,10Z,13Z,16Z)/18:4(6Z,9Z,12Z,15Z)) (SMP0220770)

Organism: Homo sapiens
Category: Metabolite Pathway / Metabolic

## Summary
Cardiolipin (CL) is an important component of the inner mitochondrial membrane where it constitutes about 20% of the total lipid composition. It is essential for the optimal function of numerous enzymes that are involved in mitochondrial energy metabolism (Wikipedia). Cardiolipin biosynthesis occurs mainly in the mitochondria, but there also exists an alternative synthesis route for CDP-diacylglycerol that takes place in the endoplasmic reticulum. This second route may supplement this pathway. All membrane-localized enzymes are coloured dark green in the image. First, dihydroxyacetone phosphate (or glycerone phosphate) from glycolysis is used by the cytosolic enzyme glycerol-3-phosphate dehydrogenase [NAD(+)] to synthesize sn-glycerol 3-phosphate. Second, the mitochondrial outer membrane enzyme glycerol-3-phosphate acyltransferase esterifies an acyl-group to the sn-1 position of sn-glycerol 3-phosphate to form 1-acyl-sn-glycerol 3-phosphate (lysophosphatidic acid or LPA). Third, the enzyme 1-acyl-sn-glycerol-3-phosphate acyltransferase converts LPA into phosphatidic acid (PA or 1,2-diacyl-sn-glycerol 3-phosphate) by esterifying an acyl-group to the sn-2 position of the glycerol backbone. PA is then transferred to the inner mitochondrial membrane to continue cardiolipin synthesis. Fourth, magnesium-dependent phosphatidate cytidylyltransferase catalyzes the conversion of PA into CDP-diacylglycerol. Fifth, CDP-diacylglycerol--glycerol-3-phosphate 3-phosphatidyltransferase synthesizes phosphatidylglycerophosphate (PGP). Sixth, phosphatidylglycerophosphatase and protein-tyrosine phosphatase dephosphorylates PGP to form phosphatidylglycerol (PG). Last, cardiolipin synthase catalyzes the synthesis of cardiolipin by transferring a phosphatidyl group from a second CDP-diacylglycerol to PG. It requires a divalent metal cation cofactor.

## Proteins
Glycerol-3-phosphate dehydrogenase [NAD(+)], cytoplasmic (GPD1, P21695); 1-Acyl-sn-glycerol-3-phosphate acyltransferase epsilon (AGPAT5, Q9NUQ2); Phosphatidate cytidylyltransferase 2 (CDS2, O95674); CDP-diacylglycerol--glycerol-3-phosphate 3-phosphatidyltransferase, mitochondrial (PGS1, Q32NB8); Phosphatidylglycerophosphatase and protein-tyrosine phosphatase 1 (PTPMT1, Q8WUK0); Cardiolipin synthase (CRLS1, Q9UJA2); Glycerol-3-phosphate acyltransferase

## Genes in the diagram
GPAM

## Metabolites
Coenzyme A; Cytidine monophosphate; Cytidine triphosphate; Dihydroxyacetone phosphate; Eicosadienoyl-CoA; Glycerol 3-phosphate; Hydrogen Ion; LysoPA(20:2(11Z,14Z)/0:0); NAD; NADH; PA(20:2(11Z,14Z)/16:0); PG(16:0/16:0); Phosphate; Pyrophosphate; Water

## Reactions among these elements
1. Dihydroxyacetone phosphate + NADH => Glycerol 3-phosphate + NAD; catalyst: Glycerol-3-phosphate dehydrogenase [NAD(+)], cytoplasmic (GPD1)
2. Eicosadienoyl-CoA + Glycerol 3-phosphate => Coenzyme A + LysoPA(20:2(11Z,14Z)/0:0); catalyst: Glycerol-3-phosphate acyltransferase (GPAM)

## References
PMID 16678169, PMID 21173190, PMID 22409430, PMID 18238778, PMID 24549054, PMID 7772607, PMID 14702039, PMID 17974005